One subsystem of Path2Models BMID000000140776, a genome-scale metabolic model of Lactobacillus acidophilus (strain 30SC): 28 reactions and 30 genes.
The model assigns no subsystems; reactions are grouped by the KEGG pathway of their KEGG reaction, so a group may be only a fragment of its pathway. Arrows are two-way because the pipeline did not curate directions.

reaction | equation | compartment | EC | gene rule | PMID
alpha-D-Glucose 1-phosphate 1,6-phosphomutase | alpha-D-glucose 6-phosphate(2-) ⇌ alpha-D-glucose 1-phosphate(2-) | intracellular | 5.4.2.10, 5.4.2.2, 5.4.2.5, 5.4.2.6, 5.4.2.8 | LAC30SC_03430 or MetaCyc_GHOY_725_MONOMER | -
UTP:alpha-D-glucose-1-phosphate uridylyltransferase | H(+) + diphosphate(3-) + UDP-D-glucose(2-) ⇌ H(+) + UTP (3-) + alpha-D-glucose 1-phosphate(2-) | intracellular | 2.7.7.9 | LAC30SC_03135 or LAC30SC_09285 or MetaCyc_GHOY_666_MONOMER or MetaCyc_GHOY_1835_MONOMER | -
UDP-glucose:alpha-D-galactose-1-phosphate uridylyltransferase | alpha-D-galactose 1-phosphate(2-) + UDP-D-glucose(2-) ⇌ alpha-D-glucose 1-phosphate(2-) + UDP-alpha-D-galactose | intracellular | 2.7.7.12 | LAC30SC_08060 or MetaCyc_GHOY_635_MONOMER or MetaCyc_GHOY_1987_MONOMER or MetaCyc_GHOY_1584_MONOMER | -
UDP-glucose 4-epimerase | UDP-D-glucose(2-) ⇌ UDP-alpha-D-galactose | intracellular | 5.1.3.2 | LAC30SC_08115 or MetaCyc_GHOY_1595_MONOMER | -
UTP:alpha-D-galactose-1-phosphate uridylyltransferase | H(+) + diphosphate(3-) + UDP-alpha-D-galactose ⇌ H(+) + UTP (3-) + alpha-D-galactose 1-phosphate(2-) | intracellular | 2.7.7.10 | LAC30SC_08060 or MetaCyc_GHOY_635_MONOMER or MetaCyc_GHOY_1987_MONOMER | -
ATP:D-galactose 1-phosphotransferase | H(+) + alpha-D-galactose 1-phosphate(2-) + ADP ⇌ ATP + D-galactopyranose | intracellular | 2.7.1.6 | LAC30SC_08065 | -
R03634 | raffinose + D-galactopyranose ⇌ stachyose + H2O | intracellular | 3.2.1.22 | LAC30SC_08025 | -
Stachyose fructohydrolase | stachyose + H2O ⇌ beta-D-fructofuranose + manninotriose | intracellular | 3.2.1.26 | LAC30SC_01985 or LAC30SC_09185 or LAC30SC_09190 | -
R05549 | melibiose + D-galactopyranose ⇌ manninotriose + H2O | intracellular | 3.2.1.22 | LAC30SC_08025 | -
sucrose glucohydrolase | sucrose + H2O ⇌ beta-D-fructofuranose + D-glucopyranose | intracellular | 3.2.1.10, 3.2.1.20, 3.2.1.26, 3.2.1.48 | LAC30SC_09870 or LAC30SC_10180 | -
Raffinose fructohydrolase | H2O + raffinose ⇌ melibiose + beta-D-fructofuranose | intracellular | 3.2.1.26 | LAC30SC_01985 or LAC30SC_09185 or LAC30SC_09190 | -
melibiose galactohydrolase | melibiose + H2O ⇌ D-glucopyranose + D-galactopyranose | intracellular | 3.2.1.20, 3.2.1.22 | LAC30SC_08025 | -
Raffinose galactohydrolase | H2O + raffinose ⇌ sucrose + D-galactopyranose | intracellular | 3.2.1.22 | LAC30SC_08025 | -
Galactosylglycerol galactohydrolase | H2O + 3-beta-D-galactosyl-sn-glycerol ⇌ alditol + D-galactopyranose | intracellular | 3.2.1.22 | LAC30SC_08025 | -
Epimelibiose galactohydrolase | H2O + Epimelibiose ⇌ D-mannopyranose + D-galactopyranose | intracellular | 3.2.1.22 | LAC30SC_08025 | -
Melibiitol galactohydrolase | H2O + 1-O-β-D-glucopyranosyl-D-mannitol ⇌ D-glucitol + D-galactopyranose | intracellular | 3.2.1.22 | LAC30SC_08025 | -
3-O-alpha-D-Galactosyl-1D-myo-inositol galactohydrolase | H2O + alpha-D-galactosyl-(1->3)-1D-myo-inositol ⇌ myo-inositol + D-galactopyranose | intracellular | 3.2.1.22 | LAC30SC_08025 | -
Galactan galactohydrolase | H2O + galactan ⇌ galactan + D-galactopyranose | intracellular | 3.2.1.23 | LAC30SC_08090 | -
UTP:D-Tagatose 6-phosphate 1-phosphotransferase | 2 H(+) + D-tagatose 1,6-bisphosphate + UDP ⇌ UTP (3-) + D-tagatofuranose 6-phosphate(2-) | intracellular | 2.7.1.11 | LAC30SC_04805 | -
ATP:D-tagatose-6-phosphate 1-phosphotransferase | H(+) + D-tagatose 1,6-bisphosphate + ADP ⇌ ATP + D-tagatofuranose 6-phosphate(2-) | intracellular | 2.7.1.11, 2.7.1.144, 2.7.1.145, 2.7.1.56 | LAC30SC_04805 | -
CTP:D-Tagatose 6-phosphate 1-phosphotransferase | 2 H(+) + D-tagatose 1,6-bisphosphate + CDP ⇌ CTP(3-) + D-tagatofuranose 6-phosphate(2-) | intracellular | 2.7.1.11 | LAC30SC_04805 | -
ITP:D-Tagatose 6-phosphate 1-phosphotransferase | 2 H(+) + D-tagatose 1,6-bisphosphate + IDP ⇌ ITP(3-) + D-tagatofuranose 6-phosphate(2-) | intracellular | 2.7.1.11 | LAC30SC_04805 | -
UDP-D-galactopyranose furanomutase | UDP-alpha-D-galactose ⇌ UDP-alpha-D-galactofuranose | intracellular | 5.4.99.9 | MetaCyc_GHOY_1846_MONOMER | -
Protein-N(pai)-phosphohistidine:sugar N(pai)-phosphotransferase | 2 H(+) + galactitol 1-phosphate + Protein histidine ⇌ galactitol + Protein N(pi)-phospho-L-histidine | intracellular | 2.7.1.69 | LAC30SC_00675 or LAC30SC_10590 or LAC30SC_10595 or LAC30SC_10600 | -
D-Galactonate hydro-lyase | D-galactonate ⇌ 2-dehydro-3-deoxy-D-galactonate + H2O | intracellular | 4.2.1.6 | LAC30SC_10585 or MetaCyc_GHOY_2091_MONOMER | -
ATP:2-dehydro-3-deoxy-galactonokinase | H(+) + ADP + 6-phosphonato-2-dehydro-3-deoxy-D-galactate(3-) ⇌ 2-dehydro-3-deoxy-D-galactonate + ATP | intracellular | 2.7.1.58 | - | -
2-dehydro-3-deoxy-D-galactonate-6-phosphate D-glyceraldehyde-3-phosphate-lyase (pyruvate-forming) | pyruvate + D-glyceraldehyde 3-phosphate ⇌ 6-phosphonato-2-dehydro-3-deoxy-D-galactate(3-) | intracellular | 4.1.2.21 | MetaCyc_GHOY_2095_MONOMER | -
N-acetyl-D-galactosamine 6-phosphate amidohydrolase | H2O + N-acetyl-D-galactosamine 6-phosphate ⇌ acetate + D-galactosamine 6-phosphate | intracellular | 3.5.1.25 | MetaCyc_GHOY_142_MONOMER | -

Subsystem: Galactose metabolism